Thiamine metabolism in Bacillus cereus (strain AH820)
Subsystem of Path2Models BMID000000140499, a genome-scale metabolic model of Bacillus cereus (strain AH820). It holds 15 reactions and 21 genes.
The model assigns no subsystems; reactions are grouped by the KEGG pathway of their KEGG reaction, so a group may be only a fragment of its pathway. Arrows are two-way because the pipeline did not curate directions.

- Thiamin triphosphate + ADP <-> ATP + Thiamine diphosphate in the intracellular. ATP:thiamine-diphosphate phosphotransferase (EC 2.7.4.15, 2.7.6.2), encoded by BCAH820_3873.
- H(+) + AMP + Thiamine diphosphate <-> ATP + Thiamine in the intracellular. ATP:thiamine diphosphotransferase (EC 2.7.6.2), encoded by BCAH820_3873.
- H2O + Thiamine <-> H(+) + 4-amino-5-hydroxymethyl-2-methylpyrimidine + 5-(2-hydroxyethyl)-4-methylthiazole in the intracellular. Thiamin hydrolase (EC 3.5.99.2), encoded by BCAH820_0802 or BCAH820_2628.
- 4-amino-5-hydroxymethyl-2-methylpyrimidine <-> 5-amino-1-(5-phosphonato-D-ribosyl)imidazol-3-ium in the intracellular. R03472, encoded by BCAH820_5316.
- H(+) + ADP + 4-amino-2-methyl-5-phosphonatomethylpyrimidine(2-) <-> ATP + 4-amino-5-hydroxymethyl-2-methylpyrimidine in the intracellular. ATP:4-amino-5-hydroxymethyl-2-methylpyrimidine 5-phosphotransferase (EC 2.7.1.49), encoded by BCAH820_0811 or MetaCyc_GHSL_822_MONOMER.
- H(+) + ADP + 4-methyl-5-(2-phosphonatooxyethyl)thiazole(2-) <-> ATP + 5-(2-hydroxyethyl)-4-methylthiazole in the intracellular. ATP:4-methyl-5-(2-hydroxyethyl)-thiazole 2-phosphotransferase (EC 2.7.1.50), encoded by BCAH820_0419 or MetaCyc_GHSL_429_MONOMER.
- Thiamin triphosphate + H2O <-> H(+) + Thiamine diphosphate + phosphate in the intracellular. Thiamin-triphosphate phosphohydrolase (EC 3.6.1.28), encoded by BCAH820_3873.
- ATP + thiamine(1+) monophosphate(2-) <-> ADP + Thiamine diphosphate in the intracellular. ATP:thiamin-phosphate phosphotransferase (EC 2.7.4.16), encoded by MetaCyc_GHSL_3305_MONOMER.
- 2-iminoacetate <-> glycine in the intracellular. glycine oxidase (EC 1.4.3.19), encoded by BCAH820_0807.
- L-cysteine zwitterion + [Enzyme]-cysteine <-> L-alanine zwitterion + [Enzyme]-S-sulfanylcysteine in the intracellular. L-cysteine:[ThiI] sulfurtransferase (EC 2.8.1.7), encoded by BCAH820_4477 or BCAH820_4511 or BCAH820_4766 or BCAH820_5086.
- [Enzyme]-S-sulfanylcysteine + C15813 <-> C15814 in the intracellular. R07461, encoded by BCAH820_4765.
- 2-Methyl-4-amino-5-hydroxymethylpyrimidine diphosphate + ADP <-> ATP + 4-amino-2-methyl-5-phosphonatomethylpyrimidine(2-) in the intracellular. ATP:4-amino-2-methyl-5-phosphomethylpyrimidine phosphotransferase (EC 2.7.4.7), encoded by BCAH820_0811 or MetaCyc_GHSL_822_MONOMER or MetaCyc_GHSL_5523_MONOMER.
- H(+) + 2-Methyl-4-amino-5-hydroxymethylpyrimidine diphosphate + 4-methyl-5-(2-phosphonatooxyethyl)thiazole(2-) <-> diphosphate(3-) + thiamine(1+) monophosphate(2-) in the intracellular. 2-methyl-4-amino-5-hydroxymethylpyrimidine-diphosphate:4-methyl-5-(2-phosphoethyl)-thiazole 2-methyl-4-aminopyridine-5-methenyltransferase (EC 2.5.1.3), encoded by BCAH820_0420 or MetaCyc_GHSL_430_MONOMER.
- H(+) + pyruvate + D-glyceraldehyde 3-phosphate <-> CO(2) + 1-deoxy-D-xylulose 5-phosphate(2-) in the intracellular. 1-Deoxy-D-xylulose-5-phosphate pyruvate-lyase (carboxylating) (EC 2.2.1.7), encoded by BCAH820_4197 or MetaCyc_GHSL_4210_MONOMER.
- 2-(2-carboxy-4-methylthiazol-5-yl)ethyl phosphate <-> (R,Z)- 2-(2-carboxy-4-methylthiazol-5(2H)-ylidene)ethyl phosphate in the intracellular. 2-(2-carboxy-4-methylthiazol-5-yl)ethyl phosphate isomerase (EC 5.3.99.10), encoded by MetaCyc_GHSL_817_MONOMER.

Genes: BCAH820_3873, BCAH820_0802, BCAH820_2628, BCAH820_0807, BCAH820_4765, BCAH820_4477, BCAH820_4511, BCAH820_4766, BCAH820_5086, BCAH820_5316, BCAH820_0419, MetaCyc_GHSL_429_MONOMER, BCAH820_0811, MetaCyc_GHSL_822_MONOMER, MetaCyc_GHSL_5523_MONOMER, BCAH820_0420, MetaCyc_GHSL_430_MONOMER, BCAH820_4197, MetaCyc_GHSL_4210_MONOMER, MetaCyc_GHSL_817_MONOMER, MetaCyc_GHSL_3305_MONOMER